Chloroalkane and chloroalkene degradation in Lacticaseibacillus rhamnosus
Subsystem of Lactobacillus rhamnosus PEL6 (Tjmoutinho/Lactobacillus), a genome-scale metabolic model of Lacticaseibacillus rhamnosus. It holds 3 reactions and 3 genes.
The model file names no subsystems; reactions are grouped by the subsystem or pathway that their identifiers have in BiGG, VMH, KEGG or MetaCyc, so a group may be only a fragment of its pathway.

1. trans-3-Chloro-2-propene-1-ol:NAD+ oxidoreductase (rxn14054_c), EC 1.1.1.1
   NAD + trans-3-Chloro-2-propene-1-ol <-> NADH + H+ + 3-Chloroallyl aldehyde  (cytosol)
   Genes: 1457396_._3_._peg_._1933 or 1457396_._3_._peg_._2644

2. cis-3-Chloro-2-propene-1-ol:NAD+ oxidoreductase (rxn14089_c), EC 1.1.1.1
   NAD + cis-3-Chloro-2-propene-1-ol <-> NADH + H+ + cis-3-Chloroallyl aldehyde  (cytosol)
   Genes: 1457396_._3_._peg_._1933 or 1457396_._3_._peg_._2644

3. dichloromethane chloride-lyase (adding H2O; chloride-hydrolysing; formaldehyde-forming) (rxn00428_c), EC 4.5.1.3
   H2O + Dichloromethane <-> Formaldehyde + 2 H+ + 2 Cl-  (cytosol)
   Genes: 1457396_._3_._peg_._1048

Genes: 1457396_._3_._peg_._1933, 1457396_._3_._peg_._2644, 1457396_._3_._peg_._1048